Pentose and glucuronate interconversions in Enterococcus faecalis DAPTO 512
Subsystem of AGORA2 Enterococcus faecalis DAPTO 512, a genome-scale metabolic model of Enterococcus faecalis DAPTO 512, version 2.01. It holds 16 reactions and 21 genes.

- D-ribulose 5-phosphate(2-) <=> D-Arabinose 5-phosphate in the cytosol. arabinose-5-phosphate isomerase (EC 5.3.1.13), encoded by HMPREF9492_RS15505.
- D-Arabinonate <=> 2-Dehydro-3-deoxy-D-xylonate + Water in the cytosol. D-Arabinonate hydro-lyase, encoded by WP_002361446.1.
- L-arabinitol + Nicotinamide adenine dinucleotide phosphate <=> L-arabinose + proton + Nicotinamide adenine dinucleotide phosphate - reduced in the cytosol. L-arabinitol:NADP oxidoreductase (EC 1.1.1.21), encoded by HMPREF9492_RS04295 or HMPREF9492_RS04925.
- L-arabinose <=> L-Ribulose in the cytosol. L-arabinose isomerase (EC 5.3.1.4), encoded by WP_002368897.1 or HMPREF9492_RS14550.
- 2-Deoxy-D-gluconate + Nicotinamide adenine dinucleotide <=> 3-Dehydro-2-deoxy-D-gluconate + proton + Nicotinamide adenine dinucleotide - reduced in the cytosol. 2-deoxy-D-gluconate 3-dehydrogenase, encoded by HMPREF9492_RS15510.
- hydrogenphosphate + GDP-L-galactose <=> D-galactopyranose 1-phosphate + GDP + proton in the cytosol. GDP-L-galactose phosphorylase, encoded by WP_002390632.1.
- D-gluconate + Nicotinamide adenine dinucleotide <=> 5-Dehydro-D-gluconate + proton + Nicotinamide adenine dinucleotide - reduced in the cytosol. D-Gluconate:NAD+ 5-oxidoreductase, encoded by WP_002362994.1.
- gamma-D-Galactonolactone + Water <=> D-Galactonate + proton in the cytosol. D-Galactono-1,4-lactone hydroxyacylhydrolase, encoded by WP_002368547.1.
- ATP + D-Galacturonate <=> ADP + D-Galacturonate 1-phosphate in the cytosol. ATP:D-galacturonate 1-phosphotransferase, encoded by WP_002355702.1.
- D-Mannonate => 2-Dehydro-3-deoxy-D-gluconate + Water in the cytosol. D-mannonate hydrolyase (EC 4.2.1.8), encoded by HMPREF9492_RS08475 or WP_002391152.1.
- 2-Dehydro-3-deoxy-D-gluconate + ATP => 2-Dehydro-3-deoxy-D-gluconate 6-phosphate + ADP + proton in the cytosol. 2-dehydro-3-deoxygluconokinase (EC 2.7.1.178, 2.7.1.45), encoded by HMPREF9492_RS15500 or HMPREF9492_RS15950.
- 2-Dehydro-3-deoxy-D-gluconate + Nicotinamide adenine dinucleotide <=> 2,5-Diketo-3-deoxy-D-gluconate + proton + Nicotinamide adenine dinucleotide - reduced in the cytosol. 2-deoxy-D-gluconate 3-dehydrogenase, encoded by HMPREF9492_RS15510.
- L-Ribulose 5-phosphate <=> L-Xylulose 5-phosphate in the cytosol. L-ribulose-5-phosphate 3-epimerase (EC 5.1.3.22, 5.-.-.-), encoded by 749489.3.2209_38.peg or 749489.3.2221_38.peg or 749489.3.976_38.peg.
- L-Ribulose 5-phosphate <=> D-xylulose 5-phosphate(2-) in the cytosol. L-ribulose-phosphate 4-epimerase (EC 5.1.3.4), encoded by HMPREF9492_RS04325.
- UDPglucose <=> Water + UDP-4-dehydro-6-deoxy-D-glucose in the cytosol. UDP-glucose 4,6-hydro-lyase (UDP-4-dehydro-6-deoxy-D-glucose-forming), encoded by HMPREF9492_RS08475 or WP_002391152.1.
- aldehydo-D-xylose <=> D-xylulose in the cytosol. xylose isomerase (EC 5.3.1.5), encoded by WP_002369451.1 or HMPREF9492_RS11925.

Genes: HMPREF9492_RS15505, WP_002361446.1, HMPREF9492_RS04295, HMPREF9492_RS04925, WP_002368897.1, HMPREF9492_RS14550, HMPREF9492_RS15500, HMPREF9492_RS15950, HMPREF9492_RS15510, WP_002390632.1, WP_002362994.1, WP_002368547.1, WP_002355702.1, HMPREF9492_RS08475, WP_002391152.1, 749489.3.2209_38.peg, 749489.3.2221_38.peg, 749489.3.976_38.peg, HMPREF9492_RS04325, WP_002369451.1, HMPREF9492_RS11925